Cardiolipin Biosynthesis CL(22:5(7Z,10Z,13Z,16Z,19Z)/22:5(7Z,10Z,13Z,16Z,19Z)/20:5(5Z,8Z,11Z,14Z,17Z)/18:0) (SMP0255485)

Organism: Homo sapiens
Category: Metabolite Pathway / Metabolic

Description:
Cardiolipin (CL) is an important component of the inner mitochondrial membrane where it constitutes about 20% of the total lipid composition. It is essential for the optimal function of numerous enzymes that are involved in mitochondrial energy metabolism (Wikipedia). Cardiolipin biosynthesis occurs mainly in the mitochondria, but there also exists an alternative synthesis route for CDP-diacylglycerol that takes place in the endoplasmic reticulum. This second route may supplement this pathway. All membrane-localized enzymes are coloured dark green in the image. First, dihydroxyacetone phosphate (or glycerone phosphate) from glycolysis is used by the cytosolic enzyme glycerol-3-phosphate dehydrogenase [NAD(+)] to synthesize sn-glycerol 3-phosphate. Second, the mitochondrial outer membrane enzyme glycerol-3-phosphate acyltransferase esterifies an acyl-group to the sn-1 position of sn-glycerol 3-phosphate to form 1-acyl-sn-glycerol 3-phosphate (lysophosphatidic acid or LPA). Third, the enzyme 1-acyl-sn-glycerol-3-phosphate acyltransferase converts LPA into phosphatidic acid (PA or 1,2-diacyl-sn-glycerol 3-phosphate) by esterifying an acyl-group to the sn-2 position of the glycerol backbone. PA is then transferred to the inner mitochondrial membrane to continue cardiolipin synthesis. Fourth, magnesium-dependent phosphatidate cytidylyltransferase catalyzes the conversion of PA into CDP-diacylglycerol. Fifth, CDP-diacylglycerol--glycerol-3-phosphate 3-phosphatidyltransferase synthesizes phosphatidylglycerophosphate (PGP). Sixth, phosphatidylglycerophosphatase and protein-tyrosine phosphatase dephosphorylates PGP to form phosphatidylglycerol (PG). Last, cardiolipin synthase catalyzes the synthesis of cardiolipin by transferring a phosphatidyl group from a second CDP-diacylglycerol to PG. It requires a divalent metal cation cofactor.

Proteins:
Glycerol-3-phosphate dehydrogenase [NAD(+)], cytoplasmic (GPD1, P21695); 1-Acyl-sn-glycerol-3-phosphate acyltransferase epsilon (AGPAT5, Q9NUQ2); Phosphatidate cytidylyltransferase 2 (CDS2, O95674); CDP-diacylglycerol--glycerol-3-phosphate 3-phosphatidyltransferase, mitochondrial (PGS1, Q32NB8); Phosphatidylglycerophosphatase and protein-tyrosine phosphatase 1 (PTPMT1, Q8WUK0); Cardiolipin synthase (CRLS1, Q9UJA2); Glycerol-3-phosphate acyltransferase

Genes in the diagram:
GPAM

Metabolites:
CDP-DG(22:5(7Z,10Z,13Z,16Z,19Z)/22:5(7Z,10Z,13Z,16Z,19Z)); Clupanodonoyl-CoA; Coenzyme A; Cytidine monophosphate; Cytidine triphosphate; Dihydroxyacetone phosphate; Glycerol 3-phosphate; Hydrogen Ion; LysoPA(22:5(7Z,10Z,13Z,16Z,19Z)/0:0); NAD; NADH; PA(22:5(7Z,10Z,13Z,16Z,19Z)/22:5(7Z,10Z,13Z,16Z,19Z)); PG(16:0/16:0); PGP(22:5(7Z,10Z,13Z,16Z,19Z)/22:5(7Z,10Z,13Z,16Z,19Z)); Phosphate; Pyrophosphate; Water

Reactions among these elements:
1. Dihydroxyacetone phosphate + NADH => Glycerol 3-phosphate + NAD; catalyst: Glycerol-3-phosphate dehydrogenase [NAD(+)], cytoplasmic (GPD1)
2. Clupanodonoyl-CoA + Glycerol 3-phosphate => Coenzyme A + LysoPA(22:5(7Z,10Z,13Z,16Z,19Z)/0:0); catalyst: Glycerol-3-phosphate acyltransferase (GPAM)
3. LysoPA(22:5(7Z,10Z,13Z,16Z,19Z)/0:0) + Clupanodonoyl-CoA => PA(22:5(7Z,10Z,13Z,16Z,19Z)/22:5(7Z,10Z,13Z,16Z,19Z)) + Coenzyme A; catalyst: 1-Acyl-sn-glycerol-3-phosphate acyltransferase epsilon (AGPAT5)
4. Cytidine triphosphate + PA(22:5(7Z,10Z,13Z,16Z,19Z)/22:5(7Z,10Z,13Z,16Z,19Z)) => Pyrophosphate + CDP-DG(22:5(7Z,10Z,13Z,16Z,19Z)/22:5(7Z,10Z,13Z,16Z,19Z)); catalyst: Phosphatidate cytidylyltransferase 2 (CDS2)
5. CDP-DG(22:5(7Z,10Z,13Z,16Z,19Z)/22:5(7Z,10Z,13Z,16Z,19Z)) + Glycerol 3-phosphate => PGP(22:5(7Z,10Z,13Z,16Z,19Z)/22:5(7Z,10Z,13Z,16Z,19Z)) + Cytidine monophosphate; catalyst: CDP-diacylglycerol--glycerol-3-phosphate 3-phosphatidyltransferase, mitochondrial (PGS1)

References:
PMID 16678169, PMID 21173190, PMID 22409430, PMID 16460752, PMID 24549054, PMID 7772607, PMID 14702039, PMID 17974005